One subsystem of Path2Models BMID000000140958, a genome-scale metabolic model of Staphylothermus hellenicus (strain DSM 12710 / JCM 10830 / BK20S6-10-b1 / P8): 4 reactions and 3 genes.
The model assigns no subsystems; reactions are grouped by the KEGG pathway of their KEGG reaction, so a group may be only a fragment of its pathway. Arrows are two-way because the pipeline did not curate directions.

1. ATP:glycerol 3-phosphotransferase, EC 2.7.1.30
   H(+) + sn-glycerol 3-phosphate(2-) + ADP ⇌ ATP + alditol  (intracellular)
   Genes: glpK or MetaCyc_GC4A_569_MONOMER

2. sn-glycerol-3-phosphate phosphohydrolase, EC 3.1.3.21
   H2O + sn-glycerol 3-phosphate(2-) ⇌ alditol + phosphate  (intracellular)
   Genes: glpK

3. Digalactosyl-diacylglycerol galactohydrolase, EC 3.2.1.22
   3-[alpha-D-galactosyl-(1->6)-beta-D-galactosyl]-1,2-diacyl-sn-glycerol + H2O ⇌ D-galactopyranose + 1,2-diacyl-3-beta-D-galactosyl-sn-glycerol  (intracellular)
   Genes: SHELL_RS00445

4. D-Glyceraldehyde:NAD+ oxidoreductase, EC 1.2.1.3
   H2O + D-glyceraldehyde + NAD(+) ⇌ 2 H(+) + NADH(2-) + D-glycerate  (intracellular)

Genes: glpK, MetaCyc_GC4A_569_MONOMER, SHELL_RS00445

Subsystem: Glycerolipid metabolism